Merged_Matrix_Aarash_Sampling (opencobra/cobratoolbox): Reactions with no subsystem (part 84 of 165)
Organism: Escherichia coli str. K-12 substr. MG1655
21493 reactions and 207 genes.

reaction | equation | compartment | EC | gene rule | PMID
tl_elo_b3980_23_rib2 | 9016 H2O + rib_70_elo1_b3980_23_cplx → 9016 EF-G.GDP + 9016 EF-Tu.GDP + 598 ala1_tRNA + 23 ala2_tRNA + 529 arg1_tRNA + 161 asn1_tRNA + 552 asp1_tRNA + 69 cysT_tRNA + 23 fmet_tRNA + 184 gln1_tRNA + 851 glu1_tRNA + 897 gly1_tRNA + 23 glyU_tRNA + 18032 H+ + 253 hisR_tRNA + 667 ile1_tRNA + 621 leu1_tRNA + 23 leuU_tRNA + 529 lys1_tRNA + 230 met1_tRNA + 45195 mg2 + 322 phe1_tRNA + 18032 Phosphate + 437 pro1_tRNA + 23 proM_tRNA + rib_70_elo2_b3980_23_cplx + 69 ser1_tRNA + 161 ser2_tRNA + 345 thr1_tRNA + 276 thr2_tRNA + 23 thr3_tRNA + 46 thrU_tRNA + 23 trpT_tRNA + 230 tyr1_tRNA + 322 val1_tRNA + 23 val2_tRNA + 506 val3_tRNA | several | - | - | -
tl_elo_b3981_1_rib1 | 126 EF-G.GTP + 16 EF-Tu.GTP.ala1-tRNA + 2 EF-Tu.GTP.ala2-tRNA + 8 EF-Tu.GTP.arg1-tRNA + EF-Tu.GTP.argW-tRNA + 2 EF-Tu.GTP.asn1-tRNA + 2 EF-Tu.GTP.asp1-tRNA + EF-Tu.GTP.gln1-tRNA + EF-Tu.GTP.gln2-tRNA + 5 EF-Tu.GTP.glu1-tRNA + 7 EF-Tu.GTP.gly1-tRNA + 2 EF-Tu.GTP.glyT-tRNA + EF-Tu.GTP.glyU-tRNA + EF-Tu.GTP.hisR-tRNA + 9 EF-Tu.GTP.ile1-tRNA + 14 EF-Tu.GTP.leu1-tRNA + 2 EF-Tu.GTP.leu2-tRNA + 2 EF-Tu.GTP.leuU-tRNA + EF-Tu.GTP.leuZ-tRNA + 4 EF-Tu.GTP.lys1-tRNA + 3 EF-Tu.GTP.met1-tRNA + 3 EF-Tu.GTP.phe1-tRNA + 2 EF-Tu.GTP.pro1-tRNA + EF-Tu.GTP.ser1-tRNA + EF-Tu.GTP.serT-tRNA + 2 EF-Tu.GTP.serV-tRNA + 5 EF-Tu.GTP.thr1-tRNA + 2 EF-Tu.GTP.thr2-tRNA + 2 EF-Tu.GTP.thr3-tRNA + 2 EF-Tu.GTP.thrU-tRNA + 3 EF-Tu.GTP.trpT-tRNA + 2 EF-Tu.GTP.tyr1-tRNA + 8 EF-Tu.GTP.val1-tRNA + 5 EF-Tu.GTP.val2-tRNA + 4 EF-Tu.GTP.val3-tRNA + 630 mg2 + rib_ini_b3981_1 → rib_70_elo1_b3981_1_cplx | several | - | - | -
tl_elo_b3981_1_rib2 | 125 H2O + rib_70_elo1_b3981_1_cplx → 125 EF-G.GDP + 125 EF-Tu.GDP + 16 ala1_tRNA + 2 ala2_tRNA + 8 arg1_tRNA + argW_tRNA + 2 asn1_tRNA + 2 asp1_tRNA + fmet_tRNA + gln1_tRNA + gln2_tRNA + 5 glu1_tRNA + 7 gly1_tRNA + 2 glyT_tRNA + glyU_tRNA + 250 H+ + hisR_tRNA + 9 ile1_tRNA + 14 leu1_tRNA + 2 leu2_tRNA + 2 leuU_tRNA + leuZ_tRNA + 4 lys1_tRNA + 3 met1_tRNA + 630 mg2 + 2 phe1_tRNA + 250 Phosphate + 2 pro1_tRNA + rib_70_elo2_b3981_1_cplx + ser1_tRNA + serT_tRNA + 2 serV_tRNA + 5 thr1_tRNA + 2 thr2_tRNA + 2 thr3_tRNA + 2 thrU_tRNA + 3 trpT_tRNA + 2 tyr1_tRNA + 8 val1_tRNA + 5 val2_tRNA + 4 val3_tRNA | several | - | - | -
tl_elo_b3981_3_rib1 | 378 EF-G.GTP + 48 EF-Tu.GTP.ala1-tRNA + 6 EF-Tu.GTP.ala2-tRNA + 24 EF-Tu.GTP.arg1-tRNA + 3 EF-Tu.GTP.argW-tRNA + 6 EF-Tu.GTP.asn1-tRNA + 6 EF-Tu.GTP.asp1-tRNA + 3 EF-Tu.GTP.gln1-tRNA + 3 EF-Tu.GTP.gln2-tRNA + 15 EF-Tu.GTP.glu1-tRNA + 21 EF-Tu.GTP.gly1-tRNA + 6 EF-Tu.GTP.glyT-tRNA + 3 EF-Tu.GTP.glyU-tRNA + 3 EF-Tu.GTP.hisR-tRNA + 27 EF-Tu.GTP.ile1-tRNA + 42 EF-Tu.GTP.leu1-tRNA + 6 EF-Tu.GTP.leu2-tRNA + 6 EF-Tu.GTP.leuU-tRNA + 3 EF-Tu.GTP.leuZ-tRNA + 12 EF-Tu.GTP.lys1-tRNA + 9 EF-Tu.GTP.met1-tRNA + 9 EF-Tu.GTP.phe1-tRNA + 6 EF-Tu.GTP.pro1-tRNA + 3 EF-Tu.GTP.ser1-tRNA + 3 EF-Tu.GTP.serT-tRNA + 6 EF-Tu.GTP.serV-tRNA + 15 EF-Tu.GTP.thr1-tRNA + 6 EF-Tu.GTP.thr2-tRNA + 6 EF-Tu.GTP.thr3-tRNA + 6 EF-Tu.GTP.thrU-tRNA + 9 EF-Tu.GTP.trpT-tRNA + 6 EF-Tu.GTP.tyr1-tRNA + 24 EF-Tu.GTP.val1-tRNA + 15 EF-Tu.GTP.val2-tRNA + 12 EF-Tu.GTP.val3-tRNA + 1890 mg2 + rib_ini_b3981_3 → rib_70_elo1_b3981_3_cplx | several | - | - | -
tl_elo_b3981_3_rib2 | 375 H2O + rib_70_elo1_b3981_3_cplx → 375 EF-G.GDP + 375 EF-Tu.GDP + 48 ala1_tRNA + 6 ala2_tRNA + 24 arg1_tRNA + 3 argW_tRNA + 6 asn1_tRNA + 6 asp1_tRNA + 3 fmet_tRNA + 3 gln1_tRNA + 3 gln2_tRNA + 15 glu1_tRNA + 21 gly1_tRNA + 6 glyT_tRNA + 3 glyU_tRNA + 750 H+ + 3 hisR_tRNA + 27 ile1_tRNA + 42 leu1_tRNA + 6 leu2_tRNA + 6 leuU_tRNA + 3 leuZ_tRNA + 12 lys1_tRNA + 9 met1_tRNA + 1890 mg2 + 6 phe1_tRNA + 750 Phosphate + 6 pro1_tRNA + rib_70_elo2_b3981_3_cplx + 3 ser1_tRNA + 3 serT_tRNA + 6 serV_tRNA + 15 thr1_tRNA + 6 thr2_tRNA + 6 thr3_tRNA + 6 thrU_tRNA + 9 trpT_tRNA + 6 tyr1_tRNA + 24 val1_tRNA + 15 val2_tRNA + 12 val3_tRNA | several | - | - | -
tl_elo_b3981_7_rib1 | 882 EF-G.GTP + 112 EF-Tu.GTP.ala1-tRNA + 14 EF-Tu.GTP.ala2-tRNA + 56 EF-Tu.GTP.arg1-tRNA + 7 EF-Tu.GTP.argW-tRNA + 14 EF-Tu.GTP.asn1-tRNA + 14 EF-Tu.GTP.asp1-tRNA + 7 EF-Tu.GTP.gln1-tRNA + 7 EF-Tu.GTP.gln2-tRNA + 35 EF-Tu.GTP.glu1-tRNA + 49 EF-Tu.GTP.gly1-tRNA + 14 EF-Tu.GTP.glyT-tRNA + 7 EF-Tu.GTP.glyU-tRNA + 7 EF-Tu.GTP.hisR-tRNA + 63 EF-Tu.GTP.ile1-tRNA + 98 EF-Tu.GTP.leu1-tRNA + 14 EF-Tu.GTP.leu2-tRNA + 14 EF-Tu.GTP.leuU-tRNA + 7 EF-Tu.GTP.leuZ-tRNA + 28 EF-Tu.GTP.lys1-tRNA + 21 EF-Tu.GTP.met1-tRNA + 21 EF-Tu.GTP.phe1-tRNA + 14 EF-Tu.GTP.pro1-tRNA + 7 EF-Tu.GTP.ser1-tRNA + 7 EF-Tu.GTP.serT-tRNA + 14 EF-Tu.GTP.serV-tRNA + 35 EF-Tu.GTP.thr1-tRNA + 14 EF-Tu.GTP.thr2-tRNA + 14 EF-Tu.GTP.thr3-tRNA + 14 EF-Tu.GTP.thrU-tRNA + 21 EF-Tu.GTP.trpT-tRNA + 14 EF-Tu.GTP.tyr1-tRNA + 56 EF-Tu.GTP.val1-tRNA + 35 EF-Tu.GTP.val2-tRNA + 28 EF-Tu.GTP.val3-tRNA + 4410 mg2 + rib_ini_b3981_7 → rib_70_elo1_b3981_7_cplx | several | - | - | -
tl_elo_b3981_7_rib2 | 875 H2O + rib_70_elo1_b3981_7_cplx → 875 EF-G.GDP + 875 EF-Tu.GDP + 112 ala1_tRNA + 14 ala2_tRNA + 56 arg1_tRNA + 7 argW_tRNA + 14 asn1_tRNA + 14 asp1_tRNA + 7 fmet_tRNA + 7 gln1_tRNA + 7 gln2_tRNA + 35 glu1_tRNA + 49 gly1_tRNA + 14 glyT_tRNA + 7 glyU_tRNA + 1750 H+ + 7 hisR_tRNA + 63 ile1_tRNA + 98 leu1_tRNA + 14 leu2_tRNA + 14 leuU_tRNA + 7 leuZ_tRNA + 28 lys1_tRNA + 21 met1_tRNA + 4410 mg2 + 14 phe1_tRNA + 1750 Phosphate + 14 pro1_tRNA + rib_70_elo2_b3981_7_cplx + 7 ser1_tRNA + 7 serT_tRNA + 14 serV_tRNA + 35 thr1_tRNA + 14 thr2_tRNA + 14 thr3_tRNA + 14 thrU_tRNA + 21 trpT_tRNA + 14 tyr1_tRNA + 56 val1_tRNA + 35 val2_tRNA + 28 val3_tRNA | several | - | - | -
tl_elo_b3982_10_rib1 | 1800 EF-G.GTP + 80 EF-Tu.GTP.ala1-tRNA + 10 EF-Tu.GTP.ala2-tRNA + 150 EF-Tu.GTP.arg1-tRNA + 50 EF-Tu.GTP.asn1-tRNA + 100 EF-Tu.GTP.asp1-tRNA + 60 EF-Tu.GTP.gln1-tRNA + 170 EF-Tu.GTP.glu1-tRNA + 140 EF-Tu.GTP.gly1-tRNA + 30 EF-Tu.GTP.hisR-tRNA + 60 EF-Tu.GTP.ile1-tRNA + 60 EF-Tu.GTP.leu1-tRNA + 10 EF-Tu.GTP.leu2-tRNA + 10 EF-Tu.GTP.leuU-tRNA + 10 EF-Tu.GTP.leuZ-tRNA + 110 EF-Tu.GTP.lys1-tRNA + 70 EF-Tu.GTP.met1-tRNA + 110 EF-Tu.GTP.phe1-tRNA + 60 EF-Tu.GTP.pro1-tRNA + 30 EF-Tu.GTP.pro2-tRNA + 20 EF-Tu.GTP.proM-tRNA + 20 EF-Tu.GTP.ser1-tRNA + 40 EF-Tu.GTP.ser2-tRNA + 10 EF-Tu.GTP.ser3-tRNA + 50 EF-Tu.GTP.serV-tRNA + 20 EF-Tu.GTP.thr1-tRNA + 10 EF-Tu.GTP.thr2-tRNA + 20 EF-Tu.GTP.thr3-tRNA + 20 EF-Tu.GTP.trpT-tRNA + 30 EF-Tu.GTP.tyr1-tRNA + 100 EF-Tu.GTP.val1-tRNA + 50 EF-Tu.GTP.val2-tRNA + 90 EF-Tu.GTP.val3-tRNA + 9000 mg2 + rib_ini_b3982_10 → rib_70_elo1_b3982_10_cplx | several | - | - | -
tl_elo_b3982_10_rib2 | 1790 H2O + rib_70_elo1_b3982_10_cplx → 1790 EF-G.GDP + 1790 EF-Tu.GDP + 80 ala1_tRNA + 150 arg1_tRNA + 50 asn1_tRNA + 100 asp1_tRNA + 10 fmet_tRNA + 60 gln1_tRNA + 170 glu1_tRNA + 140 gly1_tRNA + 3580 H+ + 30 hisR_tRNA + 60 ile1_tRNA + 60 leu1_tRNA + 10 leu2_tRNA + 10 leuU_tRNA + 10 leuZ_tRNA + 110 lys1_tRNA + 70 met1_tRNA + 9000 mg2 + 110 phe1_tRNA + 3580 Phosphate + 60 pro1_tRNA + 30 pro2_tRNA + 20 proM_tRNA + rib_70_elo2_b3982_10_cplx + 20 ser1_tRNA + 40 ser2_tRNA + 10 ser3_tRNA + 50 serV_tRNA + 20 thr1_tRNA + 10 thr2_tRNA + 20 thr3_tRNA + 20 trpT_tRNA + 30 tyr1_tRNA + 100 val1_tRNA + 50 val2_tRNA + 90 val3_tRNA | several | - | - | -
tl_elo_b3982_1_rib1 | 180 EF-G.GTP + 8 EF-Tu.GTP.ala1-tRNA + EF-Tu.GTP.ala2-tRNA + 15 EF-Tu.GTP.arg1-tRNA + 5 EF-Tu.GTP.asn1-tRNA + 10 EF-Tu.GTP.asp1-tRNA + 6 EF-Tu.GTP.gln1-tRNA + 17 EF-Tu.GTP.glu1-tRNA + 14 EF-Tu.GTP.gly1-tRNA + 3 EF-Tu.GTP.hisR-tRNA + 6 EF-Tu.GTP.ile1-tRNA + 6 EF-Tu.GTP.leu1-tRNA + EF-Tu.GTP.leu2-tRNA + EF-Tu.GTP.leuU-tRNA + EF-Tu.GTP.leuZ-tRNA + 11 EF-Tu.GTP.lys1-tRNA + 7 EF-Tu.GTP.met1-tRNA + 11 EF-Tu.GTP.phe1-tRNA + 6 EF-Tu.GTP.pro1-tRNA + 3 EF-Tu.GTP.pro2-tRNA + 2 EF-Tu.GTP.proM-tRNA + 2 EF-Tu.GTP.ser1-tRNA + 4 EF-Tu.GTP.ser2-tRNA + EF-Tu.GTP.ser3-tRNA + 5 EF-Tu.GTP.serV-tRNA + 2 EF-Tu.GTP.thr1-tRNA + EF-Tu.GTP.thr2-tRNA + 2 EF-Tu.GTP.thr3-tRNA + 2 EF-Tu.GTP.trpT-tRNA + 3 EF-Tu.GTP.tyr1-tRNA + 10 EF-Tu.GTP.val1-tRNA + 5 EF-Tu.GTP.val2-tRNA + 9 EF-Tu.GTP.val3-tRNA + 900 mg2 + rib_ini_b3982_1 → rib_70_elo1_b3982_1_cplx | several | - | - | -
tl_elo_b3982_1_rib2 | 179 H2O + rib_70_elo1_b3982_1_cplx → 179 EF-G.GDP + 179 EF-Tu.GDP + 8 ala1_tRNA + 15 arg1_tRNA + 5 asn1_tRNA + 10 asp1_tRNA + fmet_tRNA + 6 gln1_tRNA + 17 glu1_tRNA + 14 gly1_tRNA + 358 H+ + 3 hisR_tRNA + 6 ile1_tRNA + 6 leu1_tRNA + leu2_tRNA + leuU_tRNA + leuZ_tRNA + 11 lys1_tRNA + 7 met1_tRNA + 900 mg2 + 11 phe1_tRNA + 358 Phosphate + 6 pro1_tRNA + 3 pro2_tRNA + 2 proM_tRNA + rib_70_elo2_b3982_1_cplx + 2 ser1_tRNA + 4 ser2_tRNA + ser3_tRNA + 5 serV_tRNA + 2 thr1_tRNA + thr2_tRNA + 2 thr3_tRNA + 2 trpT_tRNA + 3 tyr1_tRNA + 10 val1_tRNA + 5 val2_tRNA + 9 val3_tRNA | several | - | - | -
tl_elo_b3982_5_rib1 | 900 EF-G.GTP + 40 EF-Tu.GTP.ala1-tRNA + 5 EF-Tu.GTP.ala2-tRNA + 75 EF-Tu.GTP.arg1-tRNA + 25 EF-Tu.GTP.asn1-tRNA + 50 EF-Tu.GTP.asp1-tRNA + 30 EF-Tu.GTP.gln1-tRNA + 85 EF-Tu.GTP.glu1-tRNA + 70 EF-Tu.GTP.gly1-tRNA + 15 EF-Tu.GTP.hisR-tRNA + 30 EF-Tu.GTP.ile1-tRNA + 30 EF-Tu.GTP.leu1-tRNA + 5 EF-Tu.GTP.leu2-tRNA + 5 EF-Tu.GTP.leuU-tRNA + 5 EF-Tu.GTP.leuZ-tRNA + 55 EF-Tu.GTP.lys1-tRNA + 35 EF-Tu.GTP.met1-tRNA + 55 EF-Tu.GTP.phe1-tRNA + 30 EF-Tu.GTP.pro1-tRNA + 15 EF-Tu.GTP.pro2-tRNA + 10 EF-Tu.GTP.proM-tRNA + 10 EF-Tu.GTP.ser1-tRNA + 20 EF-Tu.GTP.ser2-tRNA + 5 EF-Tu.GTP.ser3-tRNA + 25 EF-Tu.GTP.serV-tRNA + 10 EF-Tu.GTP.thr1-tRNA + 5 EF-Tu.GTP.thr2-tRNA + 10 EF-Tu.GTP.thr3-tRNA + 10 EF-Tu.GTP.trpT-tRNA + 15 EF-Tu.GTP.tyr1-tRNA + 50 EF-Tu.GTP.val1-tRNA + 25 EF-Tu.GTP.val2-tRNA + 45 EF-Tu.GTP.val3-tRNA + 4500 mg2 + rib_ini_b3982_5 → rib_70_elo1_b3982_5_cplx | several | - | - | -
tl_elo_b3982_5_rib2 | 895 H2O + rib_70_elo1_b3982_5_cplx → 895 EF-G.GDP + 895 EF-Tu.GDP + 40 ala1_tRNA + 75 arg1_tRNA + 25 asn1_tRNA + 50 asp1_tRNA + 5 fmet_tRNA + 30 gln1_tRNA + 85 glu1_tRNA + 70 gly1_tRNA + 1790 H+ + 15 hisR_tRNA + 30 ile1_tRNA + 30 leu1_tRNA + 5 leu2_tRNA + 5 leuU_tRNA + 5 leuZ_tRNA + 55 lys1_tRNA + 35 met1_tRNA + 4500 mg2 + 55 phe1_tRNA + 1790 Phosphate + 30 pro1_tRNA + 15 pro2_tRNA + 10 proM_tRNA + rib_70_elo2_b3982_5_cplx + 10 ser1_tRNA + 20 ser2_tRNA + 5 ser3_tRNA + 25 serV_tRNA + 10 thr1_tRNA + 5 thr2_tRNA + 10 thr3_tRNA + 10 trpT_tRNA + 15 tyr1_tRNA + 50 val1_tRNA + 25 val2_tRNA + 45 val3_tRNA | several | - | - | -
tl_elo_b3983_1_rib1 | 141 EF-G.GTP + 17 EF-Tu.GTP.ala1-tRNA + 3 EF-Tu.GTP.ala2-tRNA + 4 EF-Tu.GTP.arg1-tRNA + 4 EF-Tu.GTP.asn1-tRNA + 6 EF-Tu.GTP.asp1-tRNA + EF-Tu.GTP.cysT-tRNA + 6 EF-Tu.GTP.gln1-tRNA + EF-Tu.GTP.gln2-tRNA + 6 EF-Tu.GTP.glu1-tRNA + 12 EF-Tu.GTP.gly1-tRNA + 9 EF-Tu.GTP.ile1-tRNA + 7 EF-Tu.GTP.leu1-tRNA + 15 EF-Tu.GTP.lys1-tRNA + 5 EF-Tu.GTP.met1-tRNA + 4 EF-Tu.GTP.phe1-tRNA + 8 EF-Tu.GTP.pro1-tRNA + EF-Tu.GTP.proM-tRNA + 5 EF-Tu.GTP.ser1-tRNA + 2 EF-Tu.GTP.ser2-tRNA + EF-Tu.GTP.serV-tRNA + 4 EF-Tu.GTP.thr1-tRNA + 5 EF-Tu.GTP.thr2-tRNA + 2 EF-Tu.GTP.tyr1-tRNA + 8 EF-Tu.GTP.val1-tRNA + EF-Tu.GTP.val2-tRNA + 4 EF-Tu.GTP.val3-tRNA + 705 mg2 + rib_ini_b3983_1 → rib_70_elo1_b3983_1_cplx | several | - | - | -
tl_elo_b3983_1_rib2 | 140 H2O + rib_70_elo1_b3983_1_cplx → 140 EF-G.GDP + 140 EF-Tu.GDP + 17 ala1_tRNA + 3 ala2_tRNA + 4 arg1_tRNA + 4 asn1_tRNA + 5 asp1_tRNA + cysT_tRNA + fmet_tRNA + 6 gln1_tRNA + gln2_tRNA + 6 glu1_tRNA + 12 gly1_tRNA + 280 H+ + 9 ile1_tRNA + 7 leu1_tRNA + 15 lys1_tRNA + 5 met1_tRNA + 705 mg2 + 4 phe1_tRNA + 280 Phosphate + 8 pro1_tRNA + proM_tRNA + rib_70_elo2_b3983_1_cplx + 5 ser1_tRNA + 2 ser2_tRNA + serV_tRNA + 4 thr1_tRNA + 5 thr2_tRNA + 2 tyr1_tRNA + 8 val1_tRNA + val2_tRNA + 4 val3_tRNA | several | - | - | -
tl_elo_b3983_4_rib1 | 564 EF-G.GTP + 68 EF-Tu.GTP.ala1-tRNA + 12 EF-Tu.GTP.ala2-tRNA + 16 EF-Tu.GTP.arg1-tRNA + 16 EF-Tu.GTP.asn1-tRNA + 24 EF-Tu.GTP.asp1-tRNA + 4 EF-Tu.GTP.cysT-tRNA + 24 EF-Tu.GTP.gln1-tRNA + 4 EF-Tu.GTP.gln2-tRNA + 24 EF-Tu.GTP.glu1-tRNA + 48 EF-Tu.GTP.gly1-tRNA + 36 EF-Tu.GTP.ile1-tRNA + 28 EF-Tu.GTP.leu1-tRNA + 60 EF-Tu.GTP.lys1-tRNA + 20 EF-Tu.GTP.met1-tRNA + 16 EF-Tu.GTP.phe1-tRNA + 32 EF-Tu.GTP.pro1-tRNA + 4 EF-Tu.GTP.proM-tRNA + 20 EF-Tu.GTP.ser1-tRNA + 8 EF-Tu.GTP.ser2-tRNA + 4 EF-Tu.GTP.serV-tRNA + 16 EF-Tu.GTP.thr1-tRNA + 20 EF-Tu.GTP.thr2-tRNA + 8 EF-Tu.GTP.tyr1-tRNA + 32 EF-Tu.GTP.val1-tRNA + 4 EF-Tu.GTP.val2-tRNA + 16 EF-Tu.GTP.val3-tRNA + 2820 mg2 + rib_ini_b3983_4 → rib_70_elo1_b3983_4_cplx | several | - | - | -
tl_elo_b3983_4_rib2 | 560 H2O + rib_70_elo1_b3983_4_cplx → 560 EF-G.GDP + 560 EF-Tu.GDP + 68 ala1_tRNA + 12 ala2_tRNA + 16 arg1_tRNA + 16 asn1_tRNA + 20 asp1_tRNA + 4 cysT_tRNA + 4 fmet_tRNA + 24 gln1_tRNA + 4 gln2_tRNA + 24 glu1_tRNA + 48 gly1_tRNA + 1120 H+ + 36 ile1_tRNA + 28 leu1_tRNA + 60 lys1_tRNA + 20 met1_tRNA + 2820 mg2 + 16 phe1_tRNA + 1120 Phosphate + 32 pro1_tRNA + 4 proM_tRNA + rib_70_elo2_b3983_4_cplx + 20 ser1_tRNA + 8 ser2_tRNA + 4 serV_tRNA + 16 thr1_tRNA + 20 thr2_tRNA + 8 tyr1_tRNA + 32 val1_tRNA + 4 val2_tRNA + 16 val3_tRNA | several | - | - | -
tl_elo_b3983_8_rib1 | 1128 EF-G.GTP + 136 EF-Tu.GTP.ala1-tRNA + 24 EF-Tu.GTP.ala2-tRNA + 32 EF-Tu.GTP.arg1-tRNA + 32 EF-Tu.GTP.asn1-tRNA + 48 EF-Tu.GTP.asp1-tRNA + 8 EF-Tu.GTP.cysT-tRNA + 48 EF-Tu.GTP.gln1-tRNA + 8 EF-Tu.GTP.gln2-tRNA + 48 EF-Tu.GTP.glu1-tRNA + 96 EF-Tu.GTP.gly1-tRNA + 72 EF-Tu.GTP.ile1-tRNA + 56 EF-Tu.GTP.leu1-tRNA + 120 EF-Tu.GTP.lys1-tRNA + 40 EF-Tu.GTP.met1-tRNA + 32 EF-Tu.GTP.phe1-tRNA + 64 EF-Tu.GTP.pro1-tRNA + 8 EF-Tu.GTP.proM-tRNA + 40 EF-Tu.GTP.ser1-tRNA + 16 EF-Tu.GTP.ser2-tRNA + 8 EF-Tu.GTP.serV-tRNA + 32 EF-Tu.GTP.thr1-tRNA + 40 EF-Tu.GTP.thr2-tRNA + 16 EF-Tu.GTP.tyr1-tRNA + 64 EF-Tu.GTP.val1-tRNA + 8 EF-Tu.GTP.val2-tRNA + 32 EF-Tu.GTP.val3-tRNA + 5640 mg2 + rib_ini_b3983_8 → rib_70_elo1_b3983_8_cplx | several | - | - | -
tl_elo_b3983_8_rib2 | 1120 H2O + rib_70_elo1_b3983_8_cplx → 1120 EF-G.GDP + 1120 EF-Tu.GDP + 136 ala1_tRNA + 24 ala2_tRNA + 32 arg1_tRNA + 32 asn1_tRNA + 40 asp1_tRNA + 8 cysT_tRNA + 8 fmet_tRNA + 48 gln1_tRNA + 8 gln2_tRNA + 48 glu1_tRNA + 96 gly1_tRNA + 2240 H+ + 72 ile1_tRNA + 56 leu1_tRNA + 120 lys1_tRNA + 40 met1_tRNA + 5640 mg2 + 32 phe1_tRNA + 2240 Phosphate + 64 pro1_tRNA + 8 proM_tRNA + rib_70_elo2_b3983_8_cplx + 40 ser1_tRNA + 16 ser2_tRNA + 8 serV_tRNA + 32 thr1_tRNA + 40 thr2_tRNA + 16 tyr1_tRNA + 64 val1_tRNA + 8 val2_tRNA + 32 val3_tRNA | several | - | - | -
tl_elo_b3984_13_rib1 | 3029 EF-G.GTP + 416 EF-Tu.GTP.ala1-tRNA + 13 EF-Tu.GTP.ala2-tRNA + 143 EF-Tu.GTP.arg1-tRNA + 156 EF-Tu.GTP.asn1-tRNA + 182 EF-Tu.GTP.asp1-tRNA + 104 EF-Tu.GTP.gln1-tRNA + 13 EF-Tu.GTP.gln2-tRNA + 143 EF-Tu.GTP.glu1-tRNA + 260 EF-Tu.GTP.gly1-tRNA + 26 EF-Tu.GTP.hisR-tRNA + 143 EF-Tu.GTP.ile1-tRNA + 208 EF-Tu.GTP.leu1-tRNA + 13 EF-Tu.GTP.leuU-tRNA + 299 EF-Tu.GTP.lys1-tRNA + 78 EF-Tu.GTP.met1-tRNA + 52 EF-Tu.GTP.phe1-tRNA + 78 EF-Tu.GTP.pro1-tRNA + 13 EF-Tu.GTP.proM-tRNA + 26 EF-Tu.GTP.ser1-tRNA + 39 EF-Tu.GTP.ser2-tRNA + 39 EF-Tu.GTP.serV-tRNA + 91 EF-Tu.GTP.thr1-tRNA + 65 EF-Tu.GTP.thr2-tRNA + 13 EF-Tu.GTP.thrU-tRNA + 39 EF-Tu.GTP.tyr1-tRNA + 169 EF-Tu.GTP.val1-tRNA + 208 EF-Tu.GTP.val3-tRNA + 15145 mg2 + rib_ini_b3984_13 → rib_70_elo1_b3984_13_cplx | several | - | - | -
tl_elo_b3984_13_rib2 | 3016 H2O + rib_70_elo1_b3984_13_cplx → 3016 EF-G.GDP + 3016 EF-Tu.GDP + 416 ala1_tRNA + 13 ala2_tRNA + 143 arg1_tRNA + 143 asn1_tRNA + 182 asp1_tRNA + 13 fmet_tRNA + 104 gln1_tRNA + 13 gln2_tRNA + 143 glu1_tRNA + 260 gly1_tRNA + 6032 H+ + 26 hisR_tRNA + 143 ile1_tRNA + 208 leu1_tRNA + 13 leuU_tRNA + 299 lys1_tRNA + 78 met1_tRNA + 15145 mg2 + 52 phe1_tRNA + 6032 Phosphate + 78 pro1_tRNA + 13 proM_tRNA + rib_70_elo2_b3984_13_cplx + 26 ser1_tRNA + 39 ser2_tRNA + 39 serV_tRNA + 91 thr1_tRNA + 65 thr2_tRNA + 13 thrU_tRNA + 39 tyr1_tRNA + 169 val1_tRNA + 208 val3_tRNA | several | - | - | -
tl_elo_b3984_1_rib1 | 233 EF-G.GTP + 32 EF-Tu.GTP.ala1-tRNA + EF-Tu.GTP.ala2-tRNA + 11 EF-Tu.GTP.arg1-tRNA + 12 EF-Tu.GTP.asn1-tRNA + 14 EF-Tu.GTP.asp1-tRNA + 8 EF-Tu.GTP.gln1-tRNA + EF-Tu.GTP.gln2-tRNA + 11 EF-Tu.GTP.glu1-tRNA + 20 EF-Tu.GTP.gly1-tRNA + 2 EF-Tu.GTP.hisR-tRNA + 11 EF-Tu.GTP.ile1-tRNA + 16 EF-Tu.GTP.leu1-tRNA + EF-Tu.GTP.leuU-tRNA + 23 EF-Tu.GTP.lys1-tRNA + 6 EF-Tu.GTP.met1-tRNA + 4 EF-Tu.GTP.phe1-tRNA + 6 EF-Tu.GTP.pro1-tRNA + EF-Tu.GTP.proM-tRNA + 2 EF-Tu.GTP.ser1-tRNA + 3 EF-Tu.GTP.ser2-tRNA + 3 EF-Tu.GTP.serV-tRNA + 7 EF-Tu.GTP.thr1-tRNA + 5 EF-Tu.GTP.thr2-tRNA + EF-Tu.GTP.thrU-tRNA + 3 EF-Tu.GTP.tyr1-tRNA + 13 EF-Tu.GTP.val1-tRNA + 16 EF-Tu.GTP.val3-tRNA + 1165 mg2 + rib_ini_b3984_1 → rib_70_elo1_b3984_1_cplx | several | - | - | -
tl_elo_b3984_1_rib2 | 232 H2O + rib_70_elo1_b3984_1_cplx → 232 EF-G.GDP + 232 EF-Tu.GDP + 32 ala1_tRNA + ala2_tRNA + 11 arg1_tRNA + 11 asn1_tRNA + 14 asp1_tRNA + fmet_tRNA + 8 gln1_tRNA + gln2_tRNA + 11 glu1_tRNA + 20 gly1_tRNA + 464 H+ + 2 hisR_tRNA + 11 ile1_tRNA + 16 leu1_tRNA + leuU_tRNA + 23 lys1_tRNA + 6 met1_tRNA + 1165 mg2 + 4 phe1_tRNA + 464 Phosphate + 6 pro1_tRNA + proM_tRNA + rib_70_elo2_b3984_1_cplx + 2 ser1_tRNA + 3 ser2_tRNA + 3 serV_tRNA + 7 thr1_tRNA + 5 thr2_tRNA + thrU_tRNA + 3 tyr1_tRNA + 13 val1_tRNA + 16 val3_tRNA | several | - | - | -
tl_elo_b3984_6_rib1 | 1398 EF-G.GTP + 192 EF-Tu.GTP.ala1-tRNA + 6 EF-Tu.GTP.ala2-tRNA + 66 EF-Tu.GTP.arg1-tRNA + 72 EF-Tu.GTP.asn1-tRNA + 84 EF-Tu.GTP.asp1-tRNA + 48 EF-Tu.GTP.gln1-tRNA + 6 EF-Tu.GTP.gln2-tRNA + 66 EF-Tu.GTP.glu1-tRNA + 120 EF-Tu.GTP.gly1-tRNA + 12 EF-Tu.GTP.hisR-tRNA + 66 EF-Tu.GTP.ile1-tRNA + 96 EF-Tu.GTP.leu1-tRNA + 6 EF-Tu.GTP.leuU-tRNA + 138 EF-Tu.GTP.lys1-tRNA + 36 EF-Tu.GTP.met1-tRNA + 24 EF-Tu.GTP.phe1-tRNA + 36 EF-Tu.GTP.pro1-tRNA + 6 EF-Tu.GTP.proM-tRNA + 12 EF-Tu.GTP.ser1-tRNA + 18 EF-Tu.GTP.ser2-tRNA + 18 EF-Tu.GTP.serV-tRNA + 42 EF-Tu.GTP.thr1-tRNA + 30 EF-Tu.GTP.thr2-tRNA + 6 EF-Tu.GTP.thrU-tRNA + 18 EF-Tu.GTP.tyr1-tRNA + 78 EF-Tu.GTP.val1-tRNA + 96 EF-Tu.GTP.val3-tRNA + 6990 mg2 + rib_ini_b3984_6 → rib_70_elo1_b3984_6_cplx | several | - | - | -
tl_elo_b3984_6_rib2 | 1392 H2O + rib_70_elo1_b3984_6_cplx → 1392 EF-G.GDP + 1392 EF-Tu.GDP + 192 ala1_tRNA + 6 ala2_tRNA + 66 arg1_tRNA + 66 asn1_tRNA + 84 asp1_tRNA + 6 fmet_tRNA + 48 gln1_tRNA + 6 gln2_tRNA + 66 glu1_tRNA + 120 gly1_tRNA + 2784 H+ + 12 hisR_tRNA + 66 ile1_tRNA + 96 leu1_tRNA + 6 leuU_tRNA + 138 lys1_tRNA + 36 met1_tRNA + 6990 mg2 + 24 phe1_tRNA + 2784 Phosphate + 36 pro1_tRNA + 6 proM_tRNA + rib_70_elo2_b3984_6_cplx + 12 ser1_tRNA + 18 ser2_tRNA + 18 serV_tRNA + 42 thr1_tRNA + 30 thr2_tRNA + 6 thrU_tRNA + 18 tyr1_tRNA + 78 val1_tRNA + 96 val3_tRNA | several | - | - | -
tl_elo_b3985_1_rib1 | 164 EF-G.GTP + 30 EF-Tu.GTP.ala1-tRNA + 3 EF-Tu.GTP.ala2-tRNA + 12 EF-Tu.GTP.arg1-tRNA + 3 EF-Tu.GTP.asn1-tRNA + 6 EF-Tu.GTP.asp1-tRNA + EF-Tu.GTP.cysT-tRNA + EF-Tu.GTP.gln1-tRNA + 2 EF-Tu.GTP.gln2-tRNA + 15 EF-Tu.GTP.glu1-tRNA + 9 EF-Tu.GTP.gly1-tRNA + EF-Tu.GTP.hisR-tRNA + 5 EF-Tu.GTP.ile1-tRNA + 13 EF-Tu.GTP.leu1-tRNA + EF-Tu.GTP.leuU-tRNA + EF-Tu.GTP.leuZ-tRNA + 12 EF-Tu.GTP.lys1-tRNA + 5 EF-Tu.GTP.met1-tRNA + 6 EF-Tu.GTP.phe1-tRNA + 5 EF-Tu.GTP.pro1-tRNA + EF-Tu.GTP.ser1-tRNA + 3 EF-Tu.GTP.ser2-tRNA + EF-Tu.GTP.ser3-tRNA + EF-Tu.GTP.serV-tRNA + 4 EF-Tu.GTP.thr1-tRNA + 5 EF-Tu.GTP.thr2-tRNA + 3 EF-Tu.GTP.tyr1-tRNA + 6 EF-Tu.GTP.val1-tRNA + 2 EF-Tu.GTP.val2-tRNA + 7 EF-Tu.GTP.val3-tRNA + 820 mg2 + rib_ini_b3985_1 → rib_70_elo1_b3985_1_cplx | several | - | - | -
tl_elo_b3985_1_rib2 | 163 H2O + rib_70_elo1_b3985_1_cplx → 163 EF-G.GDP + 163 EF-Tu.GDP + 29 ala1_tRNA + 3 ala2_tRNA + 12 arg1_tRNA + 3 asn1_tRNA + 6 asp1_tRNA + cysT_tRNA + fmet_tRNA + gln1_tRNA + 2 gln2_tRNA + 15 glu1_tRNA + 9 gly1_tRNA + 326 H+ + hisR_tRNA + 5 ile1_tRNA + 13 leu1_tRNA + leuU_tRNA + leuZ_tRNA + 12 lys1_tRNA + 5 met1_tRNA + 820 mg2 + 6 phe1_tRNA + 326 Phosphate + 5 pro1_tRNA + rib_70_elo2_b3985_1_cplx + ser1_tRNA + 3 ser2_tRNA + ser3_tRNA + serV_tRNA + 4 thr1_tRNA + 5 thr2_tRNA + 3 tyr1_tRNA + 6 val1_tRNA + 2 val2_tRNA + 7 val3_tRNA | several | - | - | -
tl_elo_b3985_4_rib1 | 656 EF-G.GTP + 120 EF-Tu.GTP.ala1-tRNA + 12 EF-Tu.GTP.ala2-tRNA + 48 EF-Tu.GTP.arg1-tRNA + 12 EF-Tu.GTP.asn1-tRNA + 24 EF-Tu.GTP.asp1-tRNA + 4 EF-Tu.GTP.cysT-tRNA + 4 EF-Tu.GTP.gln1-tRNA + 8 EF-Tu.GTP.gln2-tRNA + 60 EF-Tu.GTP.glu1-tRNA + 36 EF-Tu.GTP.gly1-tRNA + 4 EF-Tu.GTP.hisR-tRNA + 20 EF-Tu.GTP.ile1-tRNA + 52 EF-Tu.GTP.leu1-tRNA + 4 EF-Tu.GTP.leuU-tRNA + 4 EF-Tu.GTP.leuZ-tRNA + 48 EF-Tu.GTP.lys1-tRNA + 20 EF-Tu.GTP.met1-tRNA + 24 EF-Tu.GTP.phe1-tRNA + 20 EF-Tu.GTP.pro1-tRNA + 4 EF-Tu.GTP.ser1-tRNA + 12 EF-Tu.GTP.ser2-tRNA + 4 EF-Tu.GTP.ser3-tRNA + 4 EF-Tu.GTP.serV-tRNA + 16 EF-Tu.GTP.thr1-tRNA + 20 EF-Tu.GTP.thr2-tRNA + 12 EF-Tu.GTP.tyr1-tRNA + 24 EF-Tu.GTP.val1-tRNA + 8 EF-Tu.GTP.val2-tRNA + 28 EF-Tu.GTP.val3-tRNA + 3280 mg2 + rib_ini_b3985_4 → rib_70_elo1_b3985_4_cplx | several | - | - | -
tl_elo_b3985_4_rib2 | 652 H2O + rib_70_elo1_b3985_4_cplx → 652 EF-G.GDP + 652 EF-Tu.GDP + 116 ala1_tRNA + 12 ala2_tRNA + 48 arg1_tRNA + 12 asn1_tRNA + 24 asp1_tRNA + 4 cysT_tRNA + 4 fmet_tRNA + 4 gln1_tRNA + 8 gln2_tRNA + 60 glu1_tRNA + 36 gly1_tRNA + 1304 H+ + 4 hisR_tRNA + 20 ile1_tRNA + 52 leu1_tRNA + 4 leuU_tRNA + 4 leuZ_tRNA + 48 lys1_tRNA + 20 met1_tRNA + 3280 mg2 + 24 phe1_tRNA + 1304 Phosphate + 20 pro1_tRNA + rib_70_elo2_b3985_4_cplx + 4 ser1_tRNA + 12 ser2_tRNA + 4 ser3_tRNA + 4 serV_tRNA + 16 thr1_tRNA + 20 thr2_tRNA + 12 tyr1_tRNA + 24 val1_tRNA + 8 val2_tRNA + 28 val3_tRNA | several | - | - | -
tl_elo_b3985_9_rib1 | 1476 EF-G.GTP + 270 EF-Tu.GTP.ala1-tRNA + 27 EF-Tu.GTP.ala2-tRNA + 108 EF-Tu.GTP.arg1-tRNA + 27 EF-Tu.GTP.asn1-tRNA + 54 EF-Tu.GTP.asp1-tRNA + 9 EF-Tu.GTP.cysT-tRNA + 9 EF-Tu.GTP.gln1-tRNA + 18 EF-Tu.GTP.gln2-tRNA + 135 EF-Tu.GTP.glu1-tRNA + 81 EF-Tu.GTP.gly1-tRNA + 9 EF-Tu.GTP.hisR-tRNA + 45 EF-Tu.GTP.ile1-tRNA + 117 EF-Tu.GTP.leu1-tRNA + 9 EF-Tu.GTP.leuU-tRNA + 9 EF-Tu.GTP.leuZ-tRNA + 108 EF-Tu.GTP.lys1-tRNA + 45 EF-Tu.GTP.met1-tRNA + 54 EF-Tu.GTP.phe1-tRNA + 45 EF-Tu.GTP.pro1-tRNA + 9 EF-Tu.GTP.ser1-tRNA + 27 EF-Tu.GTP.ser2-tRNA + 9 EF-Tu.GTP.ser3-tRNA + 9 EF-Tu.GTP.serV-tRNA + 36 EF-Tu.GTP.thr1-tRNA + 45 EF-Tu.GTP.thr2-tRNA + 27 EF-Tu.GTP.tyr1-tRNA + 54 EF-Tu.GTP.val1-tRNA + 18 EF-Tu.GTP.val2-tRNA + 63 EF-Tu.GTP.val3-tRNA + 7380 mg2 + rib_ini_b3985_9 → rib_70_elo1_b3985_9_cplx | several | - | - | -
tl_elo_b3985_9_rib2 | 1467 H2O + rib_70_elo1_b3985_9_cplx → 1467 EF-G.GDP + 1467 EF-Tu.GDP + 261 ala1_tRNA + 27 ala2_tRNA + 108 arg1_tRNA + 27 asn1_tRNA + 54 asp1_tRNA + 9 cysT_tRNA + 9 fmet_tRNA + 9 gln1_tRNA + 18 gln2_tRNA + 135 glu1_tRNA + 81 gly1_tRNA + 2934 H+ + 9 hisR_tRNA + 45 ile1_tRNA + 117 leu1_tRNA + 9 leuU_tRNA + 9 leuZ_tRNA + 108 lys1_tRNA + 45 met1_tRNA + 7380 mg2 + 54 phe1_tRNA + 2934 Phosphate + 45 pro1_tRNA + rib_70_elo2_b3985_9_cplx + 9 ser1_tRNA + 27 ser2_tRNA + 9 ser3_tRNA + 9 serV_tRNA + 36 thr1_tRNA + 45 thr2_tRNA + 27 tyr1_tRNA + 54 val1_tRNA + 18 val2_tRNA + 63 val3_tRNA | several | - | - | -
tl_elo_b3986_1_rib1 | 120 EF-G.GTP + 28 EF-Tu.GTP.ala1-tRNA + EF-Tu.GTP.arg1-tRNA + EF-Tu.GTP.asn1-tRNA + 6 EF-Tu.GTP.asp1-tRNA + EF-Tu.GTP.gln2-tRNA + 16 EF-Tu.GTP.glu1-tRNA + 8 EF-Tu.GTP.gly1-tRNA + 6 EF-Tu.GTP.ile1-tRNA + 8 EF-Tu.GTP.leu1-tRNA + 13 EF-Tu.GTP.lys1-tRNA + 3 EF-Tu.GTP.met1-tRNA + 2 EF-Tu.GTP.phe1-tRNA + 2 EF-Tu.GTP.pro1-tRNA + EF-Tu.GTP.ser1-tRNA + 4 EF-Tu.GTP.ser2-tRNA + EF-Tu.GTP.serV-tRNA + 3 EF-Tu.GTP.thr2-tRNA + 8 EF-Tu.GTP.val1-tRNA + 8 EF-Tu.GTP.val3-tRNA + 600 mg2 + rib_ini_b3986_1 → rib_70_elo1_b3986_1_cplx | several | - | - | -
tl_elo_b3986_1_rib2 | 119 H2O + rib_70_elo1_b3986_1_cplx → 119 EF-G.GDP + 119 EF-Tu.GDP + 28 ala1_tRNA + arg1_tRNA + asn1_tRNA + 6 asp1_tRNA + fmet_tRNA + gln2_tRNA + 16 glu1_tRNA + 8 gly1_tRNA + 238 H+ + 6 ile1_tRNA + 8 leu1_tRNA + 12 lys1_tRNA + 3 met1_tRNA + 600 mg2 + 2 phe1_tRNA + 238 Phosphate + 2 pro1_tRNA + rib_70_elo2_b3986_1_cplx + ser1_tRNA + 4 ser2_tRNA + serV_tRNA + 3 thr2_tRNA + 8 val1_tRNA + 8 val3_tRNA | several | - | - | -
tl_elo_b3986_3_rib1 | 360 EF-G.GTP + 84 EF-Tu.GTP.ala1-tRNA + 3 EF-Tu.GTP.arg1-tRNA + 3 EF-Tu.GTP.asn1-tRNA + 18 EF-Tu.GTP.asp1-tRNA + 3 EF-Tu.GTP.gln2-tRNA + 48 EF-Tu.GTP.glu1-tRNA + 24 EF-Tu.GTP.gly1-tRNA + 18 EF-Tu.GTP.ile1-tRNA + 24 EF-Tu.GTP.leu1-tRNA + 39 EF-Tu.GTP.lys1-tRNA + 9 EF-Tu.GTP.met1-tRNA + 6 EF-Tu.GTP.phe1-tRNA + 6 EF-Tu.GTP.pro1-tRNA + 3 EF-Tu.GTP.ser1-tRNA + 12 EF-Tu.GTP.ser2-tRNA + 3 EF-Tu.GTP.serV-tRNA + 9 EF-Tu.GTP.thr2-tRNA + 24 EF-Tu.GTP.val1-tRNA + 24 EF-Tu.GTP.val3-tRNA + 1800 mg2 + rib_ini_b3986_3 → rib_70_elo1_b3986_3_cplx | several | - | - | -
tl_elo_b3986_3_rib2 | 357 H2O + rib_70_elo1_b3986_3_cplx → 357 EF-G.GDP + 357 EF-Tu.GDP + 84 ala1_tRNA + 3 arg1_tRNA + 3 asn1_tRNA + 18 asp1_tRNA + 3 fmet_tRNA + 3 gln2_tRNA + 48 glu1_tRNA + 24 gly1_tRNA + 714 H+ + 18 ile1_tRNA + 24 leu1_tRNA + 36 lys1_tRNA + 9 met1_tRNA + 1800 mg2 + 6 phe1_tRNA + 714 Phosphate + 6 pro1_tRNA + rib_70_elo2_b3986_3_cplx + 3 ser1_tRNA + 12 ser2_tRNA + 3 serV_tRNA + 9 thr2_tRNA + 24 val1_tRNA + 24 val3_tRNA | several | - | - | -
tl_elo_b3986_7_rib1 | 840 EF-G.GTP + 196 EF-Tu.GTP.ala1-tRNA + 7 EF-Tu.GTP.arg1-tRNA + 7 EF-Tu.GTP.asn1-tRNA + 42 EF-Tu.GTP.asp1-tRNA + 7 EF-Tu.GTP.gln2-tRNA + 112 EF-Tu.GTP.glu1-tRNA + 56 EF-Tu.GTP.gly1-tRNA + 42 EF-Tu.GTP.ile1-tRNA + 56 EF-Tu.GTP.leu1-tRNA + 91 EF-Tu.GTP.lys1-tRNA + 21 EF-Tu.GTP.met1-tRNA + 14 EF-Tu.GTP.phe1-tRNA + 14 EF-Tu.GTP.pro1-tRNA + 7 EF-Tu.GTP.ser1-tRNA + 28 EF-Tu.GTP.ser2-tRNA + 7 EF-Tu.GTP.serV-tRNA + 21 EF-Tu.GTP.thr2-tRNA + 56 EF-Tu.GTP.val1-tRNA + 56 EF-Tu.GTP.val3-tRNA + 4200 mg2 + rib_ini_b3986_7 → rib_70_elo1_b3986_7_cplx | several | - | - | -
tl_elo_b3986_7_rib2 | 833 H2O + rib_70_elo1_b3986_7_cplx → 833 EF-G.GDP + 833 EF-Tu.GDP + 196 ala1_tRNA + 7 arg1_tRNA + 7 asn1_tRNA + 42 asp1_tRNA + 7 fmet_tRNA + 7 gln2_tRNA + 112 glu1_tRNA + 56 gly1_tRNA + 1666 H+ + 42 ile1_tRNA + 56 leu1_tRNA + 84 lys1_tRNA + 21 met1_tRNA + 4200 mg2 + 14 phe1_tRNA + 1666 Phosphate + 14 pro1_tRNA + rib_70_elo2_b3986_7_cplx + 7 ser1_tRNA + 28 ser2_tRNA + 7 serV_tRNA + 21 thr2_tRNA + 56 val1_tRNA + 56 val3_tRNA | several | - | - | -
tl_elo_b3987_1_rib1 | 1341 EF-G.GTP + 70 EF-Tu.GTP.ala1-tRNA + 9 EF-Tu.GTP.ala2-tRNA + 90 EF-Tu.GTP.arg1-tRNA + 51 EF-Tu.GTP.asn1-tRNA + 92 EF-Tu.GTP.asp1-tRNA + 7 EF-Tu.GTP.cysT-tRNA + 50 EF-Tu.GTP.gln1-tRNA + 8 EF-Tu.GTP.gln2-tRNA + 122 EF-Tu.GTP.glu1-tRNA + 104 EF-Tu.GTP.gly1-tRNA + 2 EF-Tu.GTP.glyU-tRNA + 19 EF-Tu.GTP.hisR-tRNA + 84 EF-Tu.GTP.ile1-tRNA + 99 EF-Tu.GTP.leu1-tRNA + 6 EF-Tu.GTP.leu2-tRNA + 21 EF-Tu.GTP.leuU-tRNA + EF-Tu.GTP.leuZ-tRNA + 80 EF-Tu.GTP.lys1-tRNA + 36 EF-Tu.GTP.met1-tRNA + 44 EF-Tu.GTP.phe1-tRNA + 38 EF-Tu.GTP.pro1-tRNA + 8 EF-Tu.GTP.pro2-tRNA + 10 EF-Tu.GTP.proM-tRNA + 31 EF-Tu.GTP.ser1-tRNA + 23 EF-Tu.GTP.ser2-tRNA + 3 EF-Tu.GTP.ser3-tRNA + 17 EF-Tu.GTP.serV-tRNA + 34 EF-Tu.GTP.thr1-tRNA + 17 EF-Tu.GTP.thr2-tRNA + 6 EF-Tu.GTP.thr3-tRNA + 3 EF-Tu.GTP.thrU-tRNA + 4 EF-Tu.GTP.trpT-tRNA + 43 EF-Tu.GTP.tyr1-tRNA + 55 EF-Tu.GTP.val1-tRNA + 13 EF-Tu.GTP.val2-tRNA + 41 EF-Tu.GTP.val3-tRNA + 6705 mg2 + rib_ini_b3987_1 → rib_70_elo1_b3987_1_cplx | several | - | - | -
tl_elo_b3987_1_rib2 | 1340 H2O + rib_70_elo1_b3987_1_cplx → 1340 EF-G.GDP + 1340 EF-Tu.GDP + 70 ala1_tRNA + 9 ala2_tRNA + 90 arg1_tRNA + 51 asn1_tRNA + 92 asp1_tRNA + 7 cysT_tRNA + fmet_tRNA + 50 gln1_tRNA + 8 gln2_tRNA + 121 glu1_tRNA + 104 gly1_tRNA + 2 glyU_tRNA + 2680 H+ + 19 hisR_tRNA + 84 ile1_tRNA + 99 leu1_tRNA + 6 leu2_tRNA + 21 leuU_tRNA + leuZ_tRNA + 80 lys1_tRNA + 36 met1_tRNA + 6705 mg2 + 44 phe1_tRNA + 2680 Phosphate + 38 pro1_tRNA + 8 pro2_tRNA + 10 proM_tRNA + rib_70_elo2_b3987_1_cplx + 31 ser1_tRNA + 23 ser2_tRNA + 3 ser3_tRNA + 17 serV_tRNA + 34 thr1_tRNA + 17 thr2_tRNA + 6 thr3_tRNA + 3 thrU_tRNA + 4 trpT_tRNA + 43 tyr1_tRNA + 55 val1_tRNA + 13 val2_tRNA + 41 val3_tRNA | several | - | - | -
tl_elo_b3987_39_rib1 | 52299 EF-G.GTP + 2730 EF-Tu.GTP.ala1-tRNA + 351 EF-Tu.GTP.ala2-tRNA + 3510 EF-Tu.GTP.arg1-tRNA + 1989 EF-Tu.GTP.asn1-tRNA + 3588 EF-Tu.GTP.asp1-tRNA + 273 EF-Tu.GTP.cysT-tRNA + 1950 EF-Tu.GTP.gln1-tRNA + 312 EF-Tu.GTP.gln2-tRNA + 4758 EF-Tu.GTP.glu1-tRNA + 4056 EF-Tu.GTP.gly1-tRNA + 78 EF-Tu.GTP.glyU-tRNA + 741 EF-Tu.GTP.hisR-tRNA + 3276 EF-Tu.GTP.ile1-tRNA + 3861 EF-Tu.GTP.leu1-tRNA + 234 EF-Tu.GTP.leu2-tRNA + 819 EF-Tu.GTP.leuU-tRNA + 39 EF-Tu.GTP.leuZ-tRNA + 3120 EF-Tu.GTP.lys1-tRNA + 1404 EF-Tu.GTP.met1-tRNA + 1716 EF-Tu.GTP.phe1-tRNA + 1482 EF-Tu.GTP.pro1-tRNA + 312 EF-Tu.GTP.pro2-tRNA + 390 EF-Tu.GTP.proM-tRNA + 1209 EF-Tu.GTP.ser1-tRNA + 897 EF-Tu.GTP.ser2-tRNA + 117 EF-Tu.GTP.ser3-tRNA + 663 EF-Tu.GTP.serV-tRNA + 1326 EF-Tu.GTP.thr1-tRNA + 663 EF-Tu.GTP.thr2-tRNA + 234 EF-Tu.GTP.thr3-tRNA + 117 EF-Tu.GTP.thrU-tRNA + 156 EF-Tu.GTP.trpT-tRNA + 1677 EF-Tu.GTP.tyr1-tRNA + 2145 EF-Tu.GTP.val1-tRNA + 507 EF-Tu.GTP.val2-tRNA + 1599 EF-Tu.GTP.val3-tRNA + 261495 mg2 + rib_ini_b3987_39 → rib_70_elo1_b3987_39_cplx | several | - | - | -
tl_elo_b3987_39_rib2 | 52260 H2O + rib_70_elo1_b3987_39_cplx → 52260 EF-G.GDP + 52260 EF-Tu.GDP + 2730 ala1_tRNA + 351 ala2_tRNA + 3510 arg1_tRNA + 1989 asn1_tRNA + 3588 asp1_tRNA + 273 cysT_tRNA + 39 fmet_tRNA + 1950 gln1_tRNA + 312 gln2_tRNA + 4719 glu1_tRNA + 4056 gly1_tRNA + 78 glyU_tRNA + 104520 H+ + 741 hisR_tRNA + 3276 ile1_tRNA + 3861 leu1_tRNA + 234 leu2_tRNA + 819 leuU_tRNA + 39 leuZ_tRNA + 3120 lys1_tRNA + 1404 met1_tRNA + 261495 mg2 + 1716 phe1_tRNA + 104520 Phosphate + 1482 pro1_tRNA + 312 pro2_tRNA + 390 proM_tRNA + rib_70_elo2_b3987_39_cplx + 1209 ser1_tRNA + 897 ser2_tRNA + 117 ser3_tRNA + 663 serV_tRNA + 1326 thr1_tRNA + 663 thr2_tRNA + 234 thr3_tRNA + 117 thrU_tRNA + 156 trpT_tRNA + 1677 tyr1_tRNA + 2145 val1_tRNA + 507 val2_tRNA + 1599 val3_tRNA | several | - | - | -
tl_elo_b3987_78_rib1 | 104598 EF-G.GTP + 5460 EF-Tu.GTP.ala1-tRNA + 702 EF-Tu.GTP.ala2-tRNA + 7020 EF-Tu.GTP.arg1-tRNA + 3978 EF-Tu.GTP.asn1-tRNA + 7176 EF-Tu.GTP.asp1-tRNA + 546 EF-Tu.GTP.cysT-tRNA + 3900 EF-Tu.GTP.gln1-tRNA + 624 EF-Tu.GTP.gln2-tRNA + 9516 EF-Tu.GTP.glu1-tRNA + 8112 EF-Tu.GTP.gly1-tRNA + 156 EF-Tu.GTP.glyU-tRNA + 1482 EF-Tu.GTP.hisR-tRNA + 6552 EF-Tu.GTP.ile1-tRNA + 7722 EF-Tu.GTP.leu1-tRNA + 468 EF-Tu.GTP.leu2-tRNA + 1638 EF-Tu.GTP.leuU-tRNA + 78 EF-Tu.GTP.leuZ-tRNA + 6240 EF-Tu.GTP.lys1-tRNA + 2808 EF-Tu.GTP.met1-tRNA + 3432 EF-Tu.GTP.phe1-tRNA + 2964 EF-Tu.GTP.pro1-tRNA + 624 EF-Tu.GTP.pro2-tRNA + 780 EF-Tu.GTP.proM-tRNA + 2418 EF-Tu.GTP.ser1-tRNA + 1794 EF-Tu.GTP.ser2-tRNA + 234 EF-Tu.GTP.ser3-tRNA + 1326 EF-Tu.GTP.serV-tRNA + 2652 EF-Tu.GTP.thr1-tRNA + 1326 EF-Tu.GTP.thr2-tRNA + 468 EF-Tu.GTP.thr3-tRNA + 234 EF-Tu.GTP.thrU-tRNA + 312 EF-Tu.GTP.trpT-tRNA + 3354 EF-Tu.GTP.tyr1-tRNA + 4290 EF-Tu.GTP.val1-tRNA + 1014 EF-Tu.GTP.val2-tRNA + 3198 EF-Tu.GTP.val3-tRNA + 522990 mg2 + rib_ini_b3987_78 → rib_70_elo1_b3987_78_cplx | several | - | - | -
tl_elo_b3987_78_rib2 | 104520 H2O + rib_70_elo1_b3987_78_cplx → 104520 EF-G.GDP + 104520 EF-Tu.GDP + 5460 ala1_tRNA + 702 ala2_tRNA + 7020 arg1_tRNA + 3978 asn1_tRNA + 7176 asp1_tRNA + 546 cysT_tRNA + 78 fmet_tRNA + 3900 gln1_tRNA + 624 gln2_tRNA + 9438 glu1_tRNA + 8112 gly1_tRNA + 156 glyU_tRNA + 209040 H+ + 1482 hisR_tRNA + 6552 ile1_tRNA + 7722 leu1_tRNA + 468 leu2_tRNA + 1638 leuU_tRNA + 78 leuZ_tRNA + 6240 lys1_tRNA + 2808 met1_tRNA + 522990 mg2 + 3432 phe1_tRNA + 209040 Phosphate + 2964 pro1_tRNA + 624 pro2_tRNA + 780 proM_tRNA + rib_70_elo2_b3987_78_cplx + 2418 ser1_tRNA + 1794 ser2_tRNA + 234 ser3_tRNA + 1326 serV_tRNA + 2652 thr1_tRNA + 1326 thr2_tRNA + 468 thr3_tRNA + 234 thrU_tRNA + 312 trpT_tRNA + 3354 tyr1_tRNA + 4290 val1_tRNA + 1014 val2_tRNA + 3198 val3_tRNA | several | - | - | -
tl_elo_b3988_1_rib1 | 1406 EF-G.GTP + 113 EF-Tu.GTP.ala1-tRNA + 11 EF-Tu.GTP.ala2-tRNA + 99 EF-Tu.GTP.arg1-tRNA + 48 EF-Tu.GTP.asn1-tRNA + 81 EF-Tu.GTP.asp1-tRNA + 15 EF-Tu.GTP.cysT-tRNA + 47 EF-Tu.GTP.gln1-tRNA + 3 EF-Tu.GTP.gln2-tRNA + 109 EF-Tu.GTP.glu1-tRNA + 113 EF-Tu.GTP.gly1-tRNA + 2 EF-Tu.GTP.glyU-tRNA + 21 EF-Tu.GTP.hisR-tRNA + 92 EF-Tu.GTP.ile1-tRNA + 125 EF-Tu.GTP.leu1-tRNA + EF-Tu.GTP.leu2-tRNA + 10 EF-Tu.GTP.leuU-tRNA + 3 EF-Tu.GTP.leuZ-tRNA + 87 EF-Tu.GTP.lys1-tRNA + 35 EF-Tu.GTP.met1-tRNA + 35 EF-Tu.GTP.phe1-tRNA + 45 EF-Tu.GTP.pro1-tRNA + 3 EF-Tu.GTP.pro2-tRNA + 9 EF-Tu.GTP.proM-tRNA + 27 EF-Tu.GTP.ser1-tRNA + 24 EF-Tu.GTP.ser2-tRNA + 5 EF-Tu.GTP.ser3-tRNA + EF-Tu.GTP.serT-tRNA + 14 EF-Tu.GTP.serV-tRNA + 46 EF-Tu.GTP.thr1-tRNA + 23 EF-Tu.GTP.thr2-tRNA + 7 EF-Tu.GTP.thr3-tRNA + EF-Tu.GTP.thrU-tRNA + 9 EF-Tu.GTP.trpT-tRNA + 34 EF-Tu.GTP.tyr1-tRNA + 48 EF-Tu.GTP.val1-tRNA + 7 EF-Tu.GTP.val2-tRNA + 53 EF-Tu.GTP.val3-tRNA + 7030 mg2 + rib_ini_b3988_1 → rib_70_elo1_b3988_1_cplx | several | - | - | -
tl_elo_b3988_1_rib2 | 1405 H2O + rib_70_elo1_b3988_1_cplx → 1405 EF-G.GDP + 1405 EF-Tu.GDP + 113 ala1_tRNA + 11 ala2_tRNA + 99 arg1_tRNA + 48 asn1_tRNA + 81 asp1_tRNA + 15 cysT_tRNA + fmet_tRNA + 47 gln1_tRNA + 3 gln2_tRNA + 108 glu1_tRNA + 113 gly1_tRNA + 2 glyU_tRNA + 2810 H+ + 21 hisR_tRNA + 92 ile1_tRNA + 125 leu1_tRNA + leu2_tRNA + 10 leuU_tRNA + 3 leuZ_tRNA + 87 lys1_tRNA + 35 met1_tRNA + 7030 mg2 + 35 phe1_tRNA + 2810 Phosphate + 45 pro1_tRNA + 3 pro2_tRNA + 9 proM_tRNA + rib_70_elo2_b3988_1_cplx + 27 ser1_tRNA + 24 ser2_tRNA + 5 ser3_tRNA + serT_tRNA + 14 serV_tRNA + 46 thr1_tRNA + 23 thr2_tRNA + 7 thr3_tRNA + thrU_tRNA + 9 trpT_tRNA + 34 tyr1_tRNA + 48 val1_tRNA + 7 val2_tRNA + 53 val3_tRNA | several | - | - | -
tl_elo_b3988_41_rib1 | 57646 EF-G.GTP + 4633 EF-Tu.GTP.ala1-tRNA + 451 EF-Tu.GTP.ala2-tRNA + 4059 EF-Tu.GTP.arg1-tRNA + 1968 EF-Tu.GTP.asn1-tRNA + 3321 EF-Tu.GTP.asp1-tRNA + 615 EF-Tu.GTP.cysT-tRNA + 1927 EF-Tu.GTP.gln1-tRNA + 123 EF-Tu.GTP.gln2-tRNA + 4469 EF-Tu.GTP.glu1-tRNA + 4633 EF-Tu.GTP.gly1-tRNA + 82 EF-Tu.GTP.glyU-tRNA + 861 EF-Tu.GTP.hisR-tRNA + 3772 EF-Tu.GTP.ile1-tRNA + 5125 EF-Tu.GTP.leu1-tRNA + 41 EF-Tu.GTP.leu2-tRNA + 410 EF-Tu.GTP.leuU-tRNA + 123 EF-Tu.GTP.leuZ-tRNA + 3567 EF-Tu.GTP.lys1-tRNA + 1435 EF-Tu.GTP.met1-tRNA + 1435 EF-Tu.GTP.phe1-tRNA + 1845 EF-Tu.GTP.pro1-tRNA + 123 EF-Tu.GTP.pro2-tRNA + 369 EF-Tu.GTP.proM-tRNA + 1107 EF-Tu.GTP.ser1-tRNA + 984 EF-Tu.GTP.ser2-tRNA + 205 EF-Tu.GTP.ser3-tRNA + 41 EF-Tu.GTP.serT-tRNA + 574 EF-Tu.GTP.serV-tRNA + 1886 EF-Tu.GTP.thr1-tRNA + 943 EF-Tu.GTP.thr2-tRNA + 287 EF-Tu.GTP.thr3-tRNA + 41 EF-Tu.GTP.thrU-tRNA + 369 EF-Tu.GTP.trpT-tRNA + 1394 EF-Tu.GTP.tyr1-tRNA + 1968 EF-Tu.GTP.val1-tRNA + 287 EF-Tu.GTP.val2-tRNA + 2173 EF-Tu.GTP.val3-tRNA + 288230 mg2 + rib_ini_b3988_41 → rib_70_elo1_b3988_41_cplx | several | - | - | -
tl_elo_b3988_41_rib2 | 57605 H2O + rib_70_elo1_b3988_41_cplx → 57605 EF-G.GDP + 57605 EF-Tu.GDP + 4633 ala1_tRNA + 451 ala2_tRNA + 4059 arg1_tRNA + 1968 asn1_tRNA + 3321 asp1_tRNA + 615 cysT_tRNA + 41 fmet_tRNA + 1927 gln1_tRNA + 123 gln2_tRNA + 4428 glu1_tRNA + 4633 gly1_tRNA + 82 glyU_tRNA + 115210 H+ + 861 hisR_tRNA + 3772 ile1_tRNA + 5125 leu1_tRNA + 41 leu2_tRNA + 410 leuU_tRNA + 123 leuZ_tRNA + 3567 lys1_tRNA + 1435 met1_tRNA + 288230 mg2 + 1435 phe1_tRNA + 115210 Phosphate + 1845 pro1_tRNA + 123 pro2_tRNA + 369 proM_tRNA + rib_70_elo2_b3988_41_cplx + 1107 ser1_tRNA + 984 ser2_tRNA + 205 ser3_tRNA + 41 serT_tRNA + 574 serV_tRNA + 1886 thr1_tRNA + 943 thr2_tRNA + 287 thr3_tRNA + 41 thrU_tRNA + 369 trpT_tRNA + 1394 tyr1_tRNA + 1968 val1_tRNA + 287 val2_tRNA + 2173 val3_tRNA | several | - | - | -
tl_elo_b3988_82_rib1 | 115292 EF-G.GTP + 9266 EF-Tu.GTP.ala1-tRNA + 902 EF-Tu.GTP.ala2-tRNA + 8118 EF-Tu.GTP.arg1-tRNA + 3936 EF-Tu.GTP.asn1-tRNA + 6642 EF-Tu.GTP.asp1-tRNA + 1230 EF-Tu.GTP.cysT-tRNA + 3854 EF-Tu.GTP.gln1-tRNA + 246 EF-Tu.GTP.gln2-tRNA + 8938 EF-Tu.GTP.glu1-tRNA + 9266 EF-Tu.GTP.gly1-tRNA + 164 EF-Tu.GTP.glyU-tRNA + 1722 EF-Tu.GTP.hisR-tRNA + 7544 EF-Tu.GTP.ile1-tRNA + 10250 EF-Tu.GTP.leu1-tRNA + 82 EF-Tu.GTP.leu2-tRNA + 820 EF-Tu.GTP.leuU-tRNA + 246 EF-Tu.GTP.leuZ-tRNA + 7134 EF-Tu.GTP.lys1-tRNA + 2870 EF-Tu.GTP.met1-tRNA + 2870 EF-Tu.GTP.phe1-tRNA + 3690 EF-Tu.GTP.pro1-tRNA + 246 EF-Tu.GTP.pro2-tRNA + 738 EF-Tu.GTP.proM-tRNA + 2214 EF-Tu.GTP.ser1-tRNA + 1968 EF-Tu.GTP.ser2-tRNA + 410 EF-Tu.GTP.ser3-tRNA + 82 EF-Tu.GTP.serT-tRNA + 1148 EF-Tu.GTP.serV-tRNA + 3772 EF-Tu.GTP.thr1-tRNA + 1886 EF-Tu.GTP.thr2-tRNA + 574 EF-Tu.GTP.thr3-tRNA + 82 EF-Tu.GTP.thrU-tRNA + 738 EF-Tu.GTP.trpT-tRNA + 2788 EF-Tu.GTP.tyr1-tRNA + 3936 EF-Tu.GTP.val1-tRNA + 574 EF-Tu.GTP.val2-tRNA + 4346 EF-Tu.GTP.val3-tRNA + 576460 mg2 + rib_ini_b3988_82 → rib_70_elo1_b3988_82_cplx | several | - | - | -
tl_elo_b3988_82_rib2 | 115210 H2O + rib_70_elo1_b3988_82_cplx → 115210 EF-G.GDP + 115210 EF-Tu.GDP + 9266 ala1_tRNA + 902 ala2_tRNA + 8118 arg1_tRNA + 3936 asn1_tRNA + 6642 asp1_tRNA + 1230 cysT_tRNA + 82 fmet_tRNA + 3854 gln1_tRNA + 246 gln2_tRNA + 8856 glu1_tRNA + 9266 gly1_tRNA + 164 glyU_tRNA + 230420 H+ + 1722 hisR_tRNA + 7544 ile1_tRNA + 10250 leu1_tRNA + 82 leu2_tRNA + 820 leuU_tRNA + 246 leuZ_tRNA + 7134 lys1_tRNA + 2870 met1_tRNA + 576460 mg2 + 2870 phe1_tRNA + 230420 Phosphate + 3690 pro1_tRNA + 246 pro2_tRNA + 738 proM_tRNA + rib_70_elo2_b3988_82_cplx + 2214 ser1_tRNA + 1968 ser2_tRNA + 410 ser3_tRNA + 82 serT_tRNA + 1148 serV_tRNA + 3772 thr1_tRNA + 1886 thr2_tRNA + 574 thr3_tRNA + 82 thrU_tRNA + 738 trpT_tRNA + 2788 tyr1_tRNA + 3936 val1_tRNA + 574 val2_tRNA + 4346 val3_tRNA | several | - | - | -
tl_elo_b4005_12_rib1 | 5136 EF-G.GTP + 528 EF-Tu.GTP.ala1-tRNA + 120 EF-Tu.GTP.ala2-tRNA + 192 EF-Tu.GTP.arg1-tRNA + 12 EF-Tu.GTP.argX-tRNA + 144 EF-Tu.GTP.asn1-tRNA + 336 EF-Tu.GTP.asp1-tRNA + 72 EF-Tu.GTP.cysT-tRNA + 108 EF-Tu.GTP.gln1-tRNA + 36 EF-Tu.GTP.gln2-tRNA + 396 EF-Tu.GTP.glu1-tRNA + 456 EF-Tu.GTP.gly1-tRNA + 24 EF-Tu.GTP.glyT-tRNA + 60 EF-Tu.GTP.glyU-tRNA + 132 EF-Tu.GTP.hisR-tRNA + 264 EF-Tu.GTP.ile1-tRNA + 312 EF-Tu.GTP.leu1-tRNA + 12 EF-Tu.GTP.leu2-tRNA + 48 EF-Tu.GTP.leuU-tRNA + 24 EF-Tu.GTP.leuZ-tRNA + 276 EF-Tu.GTP.lys1-tRNA + 144 EF-Tu.GTP.met1-tRNA + 180 EF-Tu.GTP.phe1-tRNA + 144 EF-Tu.GTP.pro1-tRNA + 24 EF-Tu.GTP.pro2-tRNA + 24 EF-Tu.GTP.proL-tRNA + 48 EF-Tu.GTP.proM-tRNA + 36 EF-Tu.GTP.ser1-tRNA + 12 EF-Tu.GTP.ser2-tRNA + 12 EF-Tu.GTP.ser3-tRNA + 12 EF-Tu.GTP.serT-tRNA + 36 EF-Tu.GTP.serV-tRNA + 240 EF-Tu.GTP.thr1-tRNA + 24 EF-Tu.GTP.thr2-tRNA + 36 EF-Tu.GTP.thr3-tRNA + 12 EF-Tu.GTP.thrU-tRNA + 60 EF-Tu.GTP.trpT-tRNA + 96 EF-Tu.GTP.tyr1-tRNA + 276 EF-Tu.GTP.val1-tRNA + 48 EF-Tu.GTP.val2-tRNA + 120 EF-Tu.GTP.val3-tRNA + 25680 mg2 + rib_ini_b4005_12 → rib_70_elo1_b4005_12_cplx | several | - | - | -